Cardiolipin Biosynthesis CL(11:0/a-15:0/a-17:0/22:0) (SMP0186257)

Organism: Homo sapiens
Category: Metabolite Pathway / Metabolic

Summary:
Cardiolipin (CL) is an important component of the inner mitochondrial membrane where it constitutes about 20% of the total lipid composition. It is essential for the optimal function of numerous enzymes that are involved in mitochondrial energy metabolism (Wikipedia). Cardiolipin biosynthesis occurs mainly in the mitochondria, but there also exists an alternative synthesis route for CDP-diacylglycerol that takes place in the endoplasmic reticulum. This second route may supplement this pathway. All membrane-localized enzymes are coloured dark green in the image. First, dihydroxyacetone phosphate (or glycerone phosphate) from glycolysis is used by the cytosolic enzyme glycerol-3-phosphate dehydrogenase [NAD(+)] to synthesize sn-glycerol 3-phosphate. Second, the mitochondrial outer membrane enzyme glycerol-3-phosphate acyltransferase esterifies an acyl-group to the sn-1 position of sn-glycerol 3-phosphate to form 1-acyl-sn-glycerol 3-phosphate (lysophosphatidic acid or LPA). Third, the enzyme 1-acyl-sn-glycerol-3-phosphate acyltransferase converts LPA into phosphatidic acid (PA or 1,2-diacyl-sn-glycerol 3-phosphate) by esterifying an acyl-group to the sn-2 position of the glycerol backbone. PA is then transferred to the inner mitochondrial membrane to continue cardiolipin synthesis. Fourth, magnesium-dependent phosphatidate cytidylyltransferase catalyzes the conversion of PA into CDP-diacylglycerol. Fifth, CDP-diacylglycerol--glycerol-3-phosphate 3-phosphatidyltransferase synthesizes phosphatidylglycerophosphate (PGP). Sixth, phosphatidylglycerophosphatase and protein-tyrosine phosphatase dephosphorylates PGP to form phosphatidylglycerol (PG). Last, cardiolipin synthase catalyzes the synthesis of cardiolipin by transferring a phosphatidyl group from a second CDP-diacylglycerol to PG. It requires a divalent metal cation cofactor.

References:
PMID 16678169, PMID 21173190, PMID 22409430, PMID 16460752, PMID 24549054, PMID 7772607, PMID 14702039, PMID 17974005